Cardiolipin Biosynthesis CL(22:5(4Z,7Z,10Z,13Z,16Z)/14:0/22:5(4Z,7Z,10Z,13Z,16Z)/18:2(9Z,12Z)) (SMP0229703)

Organism: Homo sapiens
Category: Metabolite Pathway / Metabolic

Reactions among these elements:
1. Dihydroxyacetone phosphate + NADH => Glycerol 3-phosphate + NAD; enzyme: Glycerol-3-phosphate dehydrogenase [NAD(+)], cytoplasmic (GPD1)
2. Osbondoyl-CoA + Glycerol 3-phosphate => Coenzyme A + LysoPA(22:5(4Z,7Z,10Z,13Z,16Z)/0:0); enzyme: Glycerol-3-phosphate acyltransferase (GPAM)

Proteins:
Glycerol-3-phosphate dehydrogenase [NAD(+)], cytoplasmic (GPD1, P21695); 1-Acyl-sn-glycerol-3-phosphate acyltransferase epsilon (AGPAT5, Q9NUQ2); Phosphatidate cytidylyltransferase 2 (CDS2, O95674); CDP-diacylglycerol--glycerol-3-phosphate 3-phosphatidyltransferase, mitochondrial (PGS1, Q32NB8); Phosphatidylglycerophosphatase and protein-tyrosine phosphatase 1 (PTPMT1, Q8WUK0); Cardiolipin synthase (CRLS1, Q9UJA2); Glycerol-3-phosphate acyltransferase

Genes in the diagram:
GPAM

Metabolites:
CDP-DG(22:5(4Z,7Z,10Z,13Z,16Z)/18:2(9Z,12Z)); Coenzyme A; Cytidine monophosphate; Cytidine triphosphate; Dihydroxyacetone phosphate; Glycerol 3-phosphate; Hydrogen Ion; LysoPA(22:5(4Z,7Z,10Z,13Z,16Z)/0:0); NAD; NADH; Osbondoyl-CoA; PA(22:5(4Z,7Z,10Z,13Z,16Z)/14:0); PG(16:0/16:0); Phosphate; Pyrophosphate; Tetradecanoyl-CoA ; Water

Description:
Cardiolipin (CL) is an important component of the inner mitochondrial membrane where it constitutes about 20% of the total lipid composition. It is essential for the optimal function of numerous enzymes that are involved in mitochondrial energy metabolism (Wikipedia). Cardiolipin biosynthesis occurs mainly in the mitochondria, but there also exists an alternative synthesis route for CDP-diacylglycerol that takes place in the endoplasmic reticulum. This second route may supplement this pathway. All membrane-localized enzymes are coloured dark green in the image. First, dihydroxyacetone phosphate (or glycerone phosphate) from glycolysis is used by the cytosolic enzyme glycerol-3-phosphate dehydrogenase [NAD(+)] to synthesize sn-glycerol 3-phosphate. Second, the mitochondrial outer membrane enzyme glycerol-3-phosphate acyltransferase esterifies an acyl-group to the sn-1 position of sn-glycerol 3-phosphate to form 1-acyl-sn-glycerol 3-phosphate (lysophosphatidic acid or LPA). Third, the enzyme 1-acyl-sn-glycerol-3-phosphate acyltransferase converts LPA into phosphatidic acid (PA or 1,2-diacyl-sn-glycerol 3-phosphate) by esterifying an acyl-group to the sn-2 position of the glycerol backbone. PA is then transferred to the inner mitochondrial membrane to continue cardiolipin synthesis. Fourth, magnesium-dependent phosphatidate cytidylyltransferase catalyzes the conversion of PA into CDP-diacylglycerol. Fifth, CDP-diacylglycerol--glycerol-3-phosphate 3-phosphatidyltransferase synthesizes phosphatidylglycerophosphate (PGP). Sixth, phosphatidylglycerophosphatase and protein-tyrosine phosphatase dephosphorylates PGP to form phosphatidylglycerol (PG). Last, cardiolipin synthase catalyzes the synthesis of cardiolipin by transferring a phosphatidyl group from a second CDP-diacylglycerol to PG. It requires a divalent metal cation cofactor.

References:
PMID 16678169, PMID 21173190, PMID 22409430, PMID 18238778, PMID 16460752, PMID 24549054, PMID 7772607, PMID 14702039, PMID 17974005